Cardiolipin Biosynthesis CL(a-15:0/18:0/i-18:0/i-19:0) (SMP0239832)

Organism: Homo sapiens
Category: Metabolite Pathway / Metabolic

Summary
Cardiolipin (CL) is an important component of the inner mitochondrial membrane where it constitutes about 20% of the total lipid composition. It is essential for the optimal function of numerous enzymes that are involved in mitochondrial energy metabolism (Wikipedia). Cardiolipin biosynthesis occurs mainly in the mitochondria, but there also exists an alternative synthesis route for CDP-diacylglycerol that takes place in the endoplasmic reticulum. This second route may supplement this pathway. All membrane-localized enzymes are coloured dark green in the image. First, dihydroxyacetone phosphate (or glycerone phosphate) from glycolysis is used by the cytosolic enzyme glycerol-3-phosphate dehydrogenase [NAD(+)] to synthesize sn-glycerol 3-phosphate. Second, the mitochondrial outer membrane enzyme glycerol-3-phosphate acyltransferase esterifies an acyl-group to the sn-1 position of sn-glycerol 3-phosphate to form 1-acyl-sn-glycerol 3-phosphate (lysophosphatidic acid or LPA). Third, the enzyme 1-acyl-sn-glycerol-3-phosphate acyltransferase converts LPA into phosphatidic acid (PA or 1,2-diacyl-sn-glycerol 3-phosphate) by esterifying an acyl-group to the sn-2 position of the glycerol backbone. PA is then transferred to the inner mitochondrial membrane to continue cardiolipin synthesis. Fourth, magnesium-dependent phosphatidate cytidylyltransferase catalyzes the conversion of PA into CDP-diacylglycerol. Fifth, CDP-diacylglycerol--glycerol-3-phosphate 3-phosphatidyltransferase synthesizes phosphatidylglycerophosphate (PGP). Sixth, phosphatidylglycerophosphatase and protein-tyrosine phosphatase dephosphorylates PGP to form phosphatidylglycerol (PG). Last, cardiolipin synthase catalyzes the synthesis of cardiolipin by transferring a phosphatidyl group from a second CDP-diacylglycerol to PG. It requires a divalent metal cation cofactor.

Reactions among these elements
1. Dihydroxyacetone phosphate + NADH => Glycerol 3-phosphate + NAD; catalysed by Glycerol-3-phosphate dehydrogenase [NAD(+)], cytoplasmic (GPD1)

Proteins
Glycerol-3-phosphate dehydrogenase [NAD(+)], cytoplasmic (GPD1, P21695); 1-Acyl-sn-glycerol-3-phosphate acyltransferase epsilon (AGPAT5, Q9NUQ2); Phosphatidate cytidylyltransferase 2 (CDS2, O95674); CDP-diacylglycerol--glycerol-3-phosphate 3-phosphatidyltransferase, mitochondrial (PGS1, Q32NB8); Phosphatidylglycerophosphatase and protein-tyrosine phosphatase 1 (PTPMT1, Q8WUK0); Cardiolipin synthase (CRLS1, Q9UJA2); Glycerol-3-phosphate acyltransferase

Genes in the diagram
GPAM

Metabolites
Anteisopentadecanoyl-CoA; CDP-DG(i-18:0/i-19:0); Coenzyme A; Cytidine monophosphate; Cytidine triphosphate; Dihydroxyacetone phosphate; Glycerol 3-phosphate; Hydrogen Ion; NAD; NADH; PG(16:0/16:0); Phosphate; Pyrophosphate; Stearoyl-CoA; Water

References
PMID 16678169, PMID 21173190, PMID 22409430, PMID 18238778, PMID 24549054, PMID 7772607, PMID 14702039, PMID 17974005